# Pyrimidine metabolism - Curtobacterium sp. C1
KEGG pathway curz00240
Organism: Curtobacterium sp. C1 (Prokaryotes > Bacteria > Actinomycetota > Curtobacterium)
Projected from a reference pathway through KEGG orthologs, so not all of it need apply to this organism.
Only part of this genome's gene assignments is listed here.
Class: Metabolism > Nucleotide metabolism

Pyrimidine deoxyribonucleotide biosynthesis, UDP => dTTP (module M00938, complete in this genome)
1. UDP => dUDP. dUDP + Thioredoxin disulfide + H2O <=> Thioredoxin + UDP (R02018, EC 1.17.4.1). Catalysed by ribonucleoside-diphosphate reductase alpha chain: nrdE (LQK89_14015); ribonucleoside-diphosphate reductase beta chain: nrdF (LQK89_14010).
2. dUDP <=> dUTP. ATP + dUDP <=> ADP + dUTP (R02331, EC 2.7.4.6). Catalysed by nucleoside-diphosphate kinase: ndk (LQK89_05240).
3. dUTP => dUMP. dUTP + H2O <=> dUMP + Diphosphate (R02100, EC 3.6.1.23). Catalysed by dUTP diphosphatase: dut (LQK89_07515).
4. dUMP => dTMP. Reaction R02101 or R06613.
5. dTMP => dTDP. ATP + dTMP <=> ADP + dTDP (R02094, EC 2.7.4.9). Catalysed by dTMP kinase: tmk (LQK89_11080).
6. dTDP <=> dTTP. ATP + dTDP <=> ADP + dTTP (R02093, EC 2.7.4.6). Catalysed by nucleoside-diphosphate kinase: ndk.

Deoxyribonucleotide biosynthesis, ADP/GDP/CDP/UDP => dATP/dGTP/dCTP/dUTP (module M00053, complete in this genome)
1. ADP => dADP. dADP + Thioredoxin disulfide + H2O <=> Thioredoxin + ADP (R02017, EC 1.17.4.1). Catalysed by ribonucleoside-diphosphate reductase alpha chain: nrdE; ribonucleoside-diphosphate reductase beta chain: nrdF.
2. dADP => dATP. ATP + dADP <=> ADP + dATP (R01137, EC 2.7.4.6). Catalysed by nucleoside-diphosphate kinase: ndk.
3. New starting compound: GDP => dGDP. dGDP + Thioredoxin disulfide + H2O <=> GDP + Thioredoxin (R02019, EC 1.17.4.1). Catalysed by ribonucleoside-diphosphate reductase alpha chain: nrdE; ribonucleoside-diphosphate reductase beta chain: nrdF.
4. dGDP => dGTP. ATP + dGDP <=> ADP + dGTP (R01857, EC 2.7.4.6). Catalysed by nucleoside-diphosphate kinase: ndk.
5. New starting compound: CDP => dCDP. dCDP + Thioredoxin disulfide + H2O <=> Thioredoxin + CDP (R02024, EC 1.17.4.1). Catalysed by ribonucleoside-diphosphate reductase alpha chain: nrdE; ribonucleoside-diphosphate reductase beta chain: nrdF.
6. dCDP <=> dCTP. ATP + dCDP <=> ADP + dCTP (R02326, EC 2.7.4.6). Catalysed by nucleoside-diphosphate kinase: ndk.
7. New starting compound: UDP => dUDP. Reaction R02018 (nrdE, nrdF), as in step 1 of module M00938.
8. dUDP <=> dUTP. Reaction R02331 (ndk), as in step 2 of module M00938.

Pyrimidine ribonucleotide biosynthesis, UMP => UDP/UTP,CDP/CTP (module M00052, partly present)
1. UMP <=> UDP. ATP + UMP <=> ADP + UDP (R00158, EC 2.7.4.22). Catalysed by uridylate kinase: pyrH (LQK89_09975).
2. UDP <=> UTP. ATP + UDP <=> ADP + UTP (R00156, EC 2.7.4.6). Catalysed by nucleoside-diphosphate kinase: ndk.
3. UTP => CTP. Reaction R00571 or R00573.
4. CTP <=> CDP. ATP + CDP <=> ADP + CTP (R00570, EC 2.7.4.6). Catalysed by nucleoside-diphosphate kinase: ndk.

Further reactions
  L-Glutamine => Carbamoyl phosphate. 2 ATP + L-Glutamine + HCO3- + H2O <=> 2 ADP + Orthophosphate + L-Glutamate + Carbamoyl phosphate (R00575, EC 6.3.5.5). Catalysed by carbamoyl-phosphate synthase large subunit: carB (LQK89_09160); carbamoyl-phosphate synthase small subunit: carA (LQK89_09165).
  Orotate + 5-Phospho-alpha-D-ribose 1-diphosphate <=> Orotidine 5'-phosphate. Orotidine 5'-phosphate + Diphosphate <=> Orotate + 5-Phospho-alpha-D-ribose 1-diphosphate (R01870, EC 2.4.2.10). Catalysed by orotate phosphoribosyltransferase: pyrE (LQK89_02260).
  Orotidine 5'-phosphate => UMP. Orotidine 5'-phosphate <=> UMP + CO2 (R00965, EC 4.1.1.23). Catalysed by orotidine-5'-phosphate decarboxylase: pyrF (LQK89_09155).
  Uracil => UMP. UMP + Diphosphate <=> Uracil + 5-Phospho-alpha-D-ribose 1-diphosphate (R00966, EC 2.4.2.9). Catalysed by uracil phosphoribosyltransferase: upp (LQK89_11605); pyrimidine operon attenuation protein / uracil phosphoribosyltransferase: pyrR (LQK89_09185).
  UMP => Uridine. UMP + H2O <=> Uridine + Orthophosphate (R00963, EC 3.1.3.5). Catalysed by 5'-nucleotidase: LQK89_02305.
  dUMP => dUDP. ATP + dUMP <=> ADP + dUDP (R02098, EC 2.7.4.9). Catalysed by dTMP kinase: tmk.
  dUMP => Deoxyuridine. dUMP + H2O <=> Deoxyuridine + Orthophosphate (R02102, EC 3.1.3.5). Catalysed by 5'-nucleotidase: LQK89_02305.
  Deoxyuridine <=> Uracil. Deoxyuridine + Orthophosphate <=> Uracil + 2-Deoxy-D-ribose 1-phosphate (R02484, EC 2.4.2.4). Catalysed by thymidine phosphorylase: LQK89_10855.
  dTMP => Thymidine. dTMP + H2O <=> Thymidine + Orthophosphate (R01569, EC 3.1.3.5). Catalysed by 5'-nucleotidase: LQK89_02305.
  Thymidine <=> Thymine + 2-Deoxy-D-ribose 1-phosphate. Thymidine + Orthophosphate <=> Thymine + 2-Deoxy-D-ribose 1-phosphate (R01570, EC 2.4.2.4). Catalysed by thymidine phosphorylase: LQK89_10855.
  CMP => Cytidine. CMP + H2O <=> Cytidine + Orthophosphate (R00511, EC 3.1.3.5). Catalysed by 5'-nucleotidase: LQK89_02305.
  CMP <=> CDP. ATP + CMP <=> ADP + CDP (R00512, EC 2.7.4.25). Catalysed by CMP/dCMP kinase: cmk (LQK89_05720).
  dCMP => Deoxycytidine. dCMP + H2O <=> Deoxycytidine + Orthophosphate (R01664, EC 3.1.3.5). Catalysed by 5'-nucleotidase: LQK89_02305.
  dCMP <=> dCDP. ATP + dCMP <=> ADP + dCDP (R01665, EC 2.7.4.25). Catalysed by CMP/dCMP kinase: cmk.
  2'-Deoxy-5-hydroxymethylcytidine-5'-diphosphate => 2'-Deoxy-5-hydroxymethylcytidine-5'-triphosphate. 2'-Deoxy-5-hydroxymethylcytidine-5'-diphosphate + ATP <=> 2'-Deoxy-5-hydroxymethylcytidine-5'-triphosphate + ADP (R00139, EC 2.7.4.6). Catalysed by nucleoside-diphosphate kinase: ndk.
  Deoxycytidine => Deoxyuridine. Deoxycytidine + H2O <=> Deoxyuridine + Ammonia (R02485, EC 3.5.4.5). Catalysed by cytidine deaminase: LQK89_10860.
  dCTP => dUTP. dCTP + H2O <=> dUTP + Ammonia (R02325, EC 3.5.4.13). Catalysed by dCTP deaminase: dcd (LQK89_01815).
  Cytidine => Uridine. Cytidine + H2O <=> Uridine + Ammonia (R01878, EC 3.5.4.5). Catalysed by cytidine deaminase: LQK89_10860.

Modules complete in this genome
  Deoxyribonucleotide biosynthesis, ADP/GDP/CDP/UDP => dATP/dGTP/dCTP/dUTP (M00053)
  Pyrimidine deoxyribonucleotide biosynthesis, UDP => dTTP (M00938)
